Achromobacter xylosoxidans GCA_001299295.1 (cristalzucsd/Achromobacter_xylosoxidans): Transport, Inner Membrane (part 2 of 2)
Organism: Achromobacter xylosoxidans
253 reactions and 200 genes.
The model file names no subsystems; reactions are grouped by the subsystem or pathway that their identifiers have in BiGG, VMH, KEGG or MetaCyc, so a group may be only a fragment of its pathway.

120. L-alanine transport in via sodium symport (periplasm)
   Sodium [periplasm] + L-Alanine [periplasm] => L-Alanine [cytoplasm] + Sodium [cytoplasm]

121. Na+/Propionate symporter (periplasm)
   Sodium [periplasm] + Propionate (n-C3:0) [periplasm] => Propionate (n-C3:0) [cytoplasm] + Sodium [cytoplasm]
   Genes: G_CUJ23844__46__1

122. D-Malate transport via proton symport (2 H) (periplasm)
   2 H+ [periplasm] + D-Malate [periplasm] => 2 H+ [cytoplasm] + D-Malate [cytoplasm]
   Genes: G_CUJ77288__46__1

123. Fructoselysine transport via proton symport (periplasm)
   H+ [periplasm] + Fructoselysine [periplasm] => H+ [cytoplasm] + Fructoselysine [cytoplasm]
   Genes: G_CUI42851__46__1

124. Psicoselysine transport via proton symport (periplasm)
   H+ [periplasm] + Psicoselysine [periplasm] => H+ [cytoplasm] + Psicoselysine [cytoplasm]
   Genes: G_CUI42851__46__1

125. Methanol reversible transport via diffusion (periplasm)
   Methanol [periplasm] <=> Methanol [cytoplasm]
   Genes: none (spontaneous)

126. Ethanol reversible transport via diffusion (periplasm)
   Ethanol [periplasm] <=> Ethanol [cytoplasm]
   Genes: none (spontaneous)

127. Dimethyl sulfoxide transport via diffusion (periplasm)
   Dimethyl sulfoxide [periplasm] <=> Dimethyl sulfoxide [cytoplasm]
   Genes: none (spontaneous)

128. Pyridoxal import
   Pyridoxal [periplasm] => Pyridoxal [cytoplasm]

129. Na+/ 2,3-Dioxo-L-gulonate symport (periplasm)
   Sodium [periplasm] + 2,3-Dioxo-L-gulonate [periplasm] => 2,3-Dioxo-L-gulonate [cytoplasm] + Sodium [cytoplasm]
   Genes: G_CUJ72239__46__1 and G_CUJ72227__46__1

130. F- efflux transport
   Fluoride [cytoplasm] => Fluoride [periplasm]
   Genes: G_CUJ71978__46__1

131. L-tryptophan transport out (periplasm)
   L-Tryptophan [cytoplasm] => L-Tryptophan [periplasm]
   Genes: G_CUI80544__46__1

132. L-tyrosine transport out (periplasm)
   L-Tyrosine [cytoplasm] => L-Tyrosine [periplasm]
   Genes: G_CUI80544__46__1

133. L-phenylalanine transport out (periplasm)
   L-Phenylalanine [cytoplasm] => L-Phenylalanine [periplasm]
   Genes: G_CUI80544__46__1

134. Quinate transport (periplasm)
   Quinate [periplasm] <=> Quinate [cytoplasm]

135. Cystine efflux transport
   L Cystine [cytoplasm] => L Cystine [periplasm]
   Genes: G_CUI71925__46__1

136. 4-hydroxybenzoate transport out via antiporter
   H+ [periplasm] + 4-Hydroxybenzoate [cytoplasm] => H+ [cytoplasm] + 4-Hydroxybenzoate [periplasm]
   Genes: G_CUI29048__46__1

137. L-isoleucine reversible transport via proton symport (periplasm)
   H+ [periplasm] + L-Isoleucine [periplasm] => H+ [cytoplasm] + L-Isoleucine [cytoplasm]

138. 1-O-methyl-Beta-D-glucuronate transport via proton symport (periplasm)
   H+ [periplasm] + 1-O-methyl-Beta-D-glucuronate [periplasm] => 1-O-methyl-Beta-D-glucuronate [cytoplasm] + H+ [cytoplasm]

139. Copper transport out via permease (no H+)
   Cu+ [cytoplasm] => Cu+ [periplasm]
   Genes: G_CUJ64492__46__1 or G_CUJ04813__46__1 or G_CUJ38320__46__1 or G_CUJ04813__46__1 or G_CUJ75301__46__1 or G_CUJ61121__46__1 or G_CUJ61121__46__1

140. L-threonine reversible transport via proton symport (periplasm)
   H+ [periplasm] + L-Threonine [periplasm] => L-Threonine [cytoplasm] + H+ [cytoplasm]
   Genes: G_CUJ63940__46__1 or G_CUI48389__46__1

141. Uric acid transporter
   H+ [periplasm] + Urate [periplasm] => H+ [cytoplasm] + Urate [cytoplasm]
   Genes: G_CUJ02076__46__1 or G_CUJ76254__46__1

142. L-valine reversible transport via proton symport (periplasm)
   L-Valine [periplasm] + H+ [periplasm] => H+ [cytoplasm] + L-Valine [cytoplasm]

143. (S)-Propane-1,2-diol facilitated transport (periplasm)
   (S)-Propane-1,2-diol [periplasm] <=> (S)-Propane-1,2-diol [cytoplasm]

144. Fumarate transport via proton symport (3 H) (periplasm)
   Fumarate [periplasm] + 3 H+ [periplasm] => 3 H+ [cytoplasm] + Fumarate [cytoplasm]

145. 2-Acyl-sn-glycero-3-phosphatidate (n-C14:1) transporter via facilitated diffusion (periplasm)
   2-tetradec-7-enoyl-sn-glycerol 3-phosphate [periplasm] => 2-tetradec-7-enoyl-sn-glycerol 3-phosphate [cytoplasm]
   Genes: G_CUI68958__46__1

146. 2-Acyl-sn-glycero-3-phosphatidate (n-C18:0) transporter via facilitated diffusion (periplasm)
   2-octadecanoyl-sn-glycerol 3-phosphate [periplasm] => 2-octadecanoyl-sn-glycerol 3-phosphate [cytoplasm]
   Genes: G_CUI68958__46__1

147. 2-Acyl-sn-glycero-3-phosphatidate (n-C16:0) transporter via facilitated diffusion (periplasm)
   2-hexadecanoyl-sn-glycerol 3-phosphate [periplasm] => 2-hexadecanoyl-sn-glycerol 3-phosphate [cytoplasm]
   Genes: G_CUI68958__46__1

148. 2-Acyl-sn-glycero-3-phosphatidate (n-C14:0) transporter via facilitated diffusion (periplasm)
   2-tetradecanoyl-sn-glycerol 3-phosphate [periplasm] => 2-tetradecanoyl-sn-glycerol 3-phosphate [cytoplasm]
   Genes: G_CUI68958__46__1

149. 2-Acyl-sn-glycero-3-phosphoethanolamine (n-C18:1) transporter via facilitated diffusion (periplasm)
   2-Acyl-sn-glycero-3-phosphoethanolamine (n-C18:1) [periplasm] => 2-Acyl-sn-glycero-3-phosphoethanolamine (n-C18:1) [cytoplasm]
   Genes: G_CUI68958__46__1

150. 2-Acyl-sn-glycero-3-phosphoglycerol (n-C12:0) transporter via facilitated diffusion (periplasm)
   2-Acyl-sn-glycero-3-phosphoglycerol (n-C12:0) [periplasm] => 2-Acyl-sn-glycero-3-phosphoglycerol (n-C12:0) [cytoplasm]
   Genes: G_CUI68958__46__1

151. 2-Acyl-sn-glycero-3-phosphatidate (n-C18:1) transporter via facilitated diffusion (periplasm)
   2-octadec-11-enoyl-sn-glycerol 3-phosphate [periplasm] => 2-octadec-11-enoyl-sn-glycerol 3-phosphate [cytoplasm]
   Genes: G_CUI68958__46__1

152. 2-Acyl-sn-glycero-3-phosphatidate (n-C16:1) transporter via facilitated diffusion (periplasm)
   2-hexadec-9-enoyl-sn-glycerol 3-phosphate [periplasm] => 2-hexadec-9-enoyl-sn-glycerol 3-phosphate [cytoplasm]
   Genes: G_CUI68958__46__1

153. 2-Acyl-sn-glycero-3-phosphoethanolamine (n-C16:1) transporter via facilitated diffusion (periplasm)
   2-Acyl-sn-glycero-3-phosphoethanolamine (n-C16:1) [periplasm] => 2-Acyl-sn-glycero-3-phosphoethanolamine (n-C16:1) [cytoplasm]
   Genes: G_CUI68958__46__1

154. 2-Acyl-sn-glycero-3-phosphoethanolamine (n-C14:1) transporter via facilitated diffusion (periplasm)
   2-Acyl-sn-glycero-3-phosphoethanolamine (n-C14:1) [periplasm] => 2-Acyl-sn-glycero-3-phosphoethanolamine (n-C14:1) [cytoplasm]
   Genes: G_CUI68958__46__1

155. 2-Acyl-sn-glycero-3-phosphoethanolamine (n-C18:0) transporter via facilitated diffusion (periplasm)
   2-Acyl-sn-glycero-3-phosphoethanolamine (n-C18:0) [periplasm] => 2-Acyl-sn-glycero-3-phosphoethanolamine (n-C18:0) [cytoplasm]
   Genes: G_CUI68958__46__1

156. 2-Acyl-sn-glycero-3-phosphoethanolamine (n-C16:0) transporter via facilitated diffusion (periplasm)
   2-Acyl-sn-glycero-3-phosphoethanolamine (n-C16:0) [periplasm] => 2-Acyl-sn-glycero-3-phosphoethanolamine (n-C16:0) [cytoplasm]
   Genes: G_CUI68958__46__1

157. 2-Acyl-sn-glycero-3-phosphoethanolamine (n-C14:0) transporter via facilitated diffusion (periplasm)
   2-Acyl-sn-glycero-3-phosphoethanolamine (n-C14:0) [periplasm] => 2-Acyl-sn-glycero-3-phosphoethanolamine (n-C14:0) [cytoplasm]
   Genes: G_CUI68958__46__1

158. 2-Acyl-sn-glycero-3-phosphoglycerol (n-C16:0) transporter via facilitated diffusion (periplasm)
   2-Acyl-sn-glycero-3-phosphoglycerol (n-C16:0) [periplasm] => 2-Acyl-sn-glycero-3-phosphoglycerol (n-C16:0) [cytoplasm]
   Genes: G_CUI68958__46__1

159. 2-Acyl-sn-glycero-3-phosphoglycerol (n-C14:0) transporter via facilitated diffusion (periplasm)
   2-Acyl-sn-glycero-3-phosphoglycerol (n-C14:0) [periplasm] => 2-Acyl-sn-glycero-3-phosphoglycerol (n-C14:0) [cytoplasm]
   Genes: G_CUI68958__46__1

160. 2-Acyl-sn-glycero-3-phosphoglycerol (n-C18:1) transporter via facilitated diffusion (periplasm)
   2-Acyl-sn-glycero-3-phosphoglycerol (n-C18:1) [periplasm] => 2-Acyl-sn-glycero-3-phosphoglycerol (n-C18:1) [cytoplasm]
   Genes: G_CUI68958__46__1

161. 2-Acyl-sn-glycero-3-phosphoglycerol (n-C16:1) transporter via facilitated diffusion (periplasm)
   2-Acyl-sn-glycero-3-phosphoglycerol (n-C16:1) [periplasm] => 2-Acyl-sn-glycero-3-phosphoglycerol (n-C16:1) [cytoplasm]
   Genes: G_CUI68958__46__1

162. 2-Acyl-sn-glycero-3-phosphoglycerol (n-C14:1) transporter via facilitated diffusion (periplasm)
   2-Acyl-sn-glycero-3-phosphoglycerol (n-C14:1) [periplasm] => 2-Acyl-sn-glycero-3-phosphoglycerol (n-C14:1) [cytoplasm]
   Genes: G_CUI68958__46__1

163. 2-Acyl-sn-glycero-3-phosphoglycerol (n-C18:0) transporter via facilitated diffusion (periplasm)
   2-Acyl-sn-glycero-3-phosphoglycerol (n-C18:0) [periplasm] => 2-Acyl-sn-glycero-3-phosphoglycerol (n-C18:0) [cytoplasm]
   Genes: G_CUI68958__46__1

164. 2-Acyl-sn-glycero-3-phosphatidate (n-C12:0) transporter via facilitated diffusion (periplasm)
   2-dodecanoyl-sn-glycerol 3-phosphate [periplasm] => 2-dodecanoyl-sn-glycerol 3-phosphate [cytoplasm]
   Genes: G_CUI68958__46__1

165. 2-Acyl-sn-glycero-3-phosphoethanolamine (n-C12:0) transporter via facilitated diffusion (periplasm)
   2-Acyl-sn-glycero-3-phosphoethanolamine (n-C12:0) [periplasm] => 2-Acyl-sn-glycero-3-phosphoethanolamine (n-C12:0) [cytoplasm]
   Genes: G_CUI68958__46__1

166. Manganese (Mn+2) transport in via proton symport (periplasm)
   H+ [periplasm] + Manganese [periplasm] => H+ [cytoplasm] + Manganese [cytoplasm]
   Genes: G_CUJ23331__46__1

167. 3-phenylpropionate transport via proton symport, reversible (periplasm)
   Phenylpropanoate [periplasm] + H+ [periplasm] <=> H+ [cytoplasm] + Phenylpropanoate [cytoplasm]
   Genes: G_CUI29926__46__1

168. Transport of poly-?-1,6-N-acetyl-D-glucosamine (poly-?-1,6-N-acetyl-D-glucosamine synthase)
   Poly-?-1,6-N-acetyl-D-glucosamine [cytoplasm] => Poly-?-1,6-N-acetyl-D-glucosamine [periplasm]
   Genes: G_CUJ73149__46__1

169. Coprogen transport via ABC system (periplasm)
   ATP [cytoplasm] + H2O [cytoplasm] + Coprogen [periplasm] => H+ [cytoplasm] + ADP [cytoplasm] + Phosphate [cytoplasm] + Coprogen [cytoplasm]
   Genes: G_CUI95890__46__1 and G_CUI33191__46__1

170. Inosine transport in via proton symport (periplasm)
   H+ [periplasm] + Inosine [periplasm] => H+ [cytoplasm] + Inosine [cytoplasm]
   Genes: G_CUJ41423__46__1 and G_CUJ41352__46__1

171. Xanthosine transport via proton symport (periplasm)
   H+ [periplasm] + Xanthosine [periplasm] <=> H+ [cytoplasm] + Xanthosine [cytoplasm]
   Genes: G_CUJ41400__46__1

172. L-galactonate transport via proton symport (periplasm)
   H+ [periplasm] + L-Galactonate [periplasm] => H+ [cytoplasm] + L-Galactonate [cytoplasm]
   Genes: G_CUJ76184__46__1

173. D-galactonate transport via proton symport (periplasm)
   H+ [periplasm] + D-Galactonate [periplasm] => H+ [cytoplasm] + D-Galactonate [cytoplasm]
   Genes: G_CUJ76184__46__1

174. D-glucarate transport via proton symport, reversible (periplasm)
   H+ [periplasm] + D-Glucarate [periplasm] <=> H+ [cytoplasm] + D-Glucarate [cytoplasm]
   Genes: G_CUJ76184__46__1

175. D-glycerate transport via proton symport, reversible (periplasm)
   H+ [periplasm] + (R)-Glycerate [periplasm] <=> H+ [cytoplasm] + (R)-Glycerate [cytoplasm]
   Genes: G_CUJ76184__46__1 or G_CUJ76184__46__1

176. D-galactarte transport via proton symport, reversible (periplasm)
   H+ [periplasm] + D-Galactarate [periplasm] <=> H+ [cytoplasm] + D-Galactarate [cytoplasm]
   Genes: G_CUJ76184__46__1

177. Thiamine transport via ABC system (periplasm)
   ATP [cytoplasm] + H2O [cytoplasm] + Thiamin [periplasm] => H+ [cytoplasm] + ADP [cytoplasm] + Phosphate [cytoplasm] + Thiamin [cytoplasm]
   Genes: G_CUJ41665__46__1

178. D-xylose transport via ABC system (periplasm)
   ATP [cytoplasm] + D-Xylose [periplasm] + H2O [cytoplasm] => H+ [cytoplasm] + ADP [cytoplasm] + Phosphate [cytoplasm] + D-Xylose [cytoplasm]
   Genes: G_CUJ78176__46__1 and G_CUJ78172__46__1 and G_CUJ78167__46__1

179. D-allose transport via ABC system (periplasm)
   D-Allose [periplasm] + ATP [cytoplasm] + H2O [cytoplasm] => H+ [cytoplasm] + D-Allose [cytoplasm] + ADP [cytoplasm] + Phosphate [cytoplasm]
   Genes: G_CUJ78172__46__1

180. Na+/Proline-L symporter (periplasm)
   Sodium [periplasm] + L-Proline [periplasm] => L-Proline [cytoplasm] + Sodium [cytoplasm]
   Genes: G_CUJ36004__46__1

181. Adenosylcobalamin transport via ABC system (periplasm)
   ATP [cytoplasm] + Adenosylcobalamin [periplasm] + H2O [cytoplasm] => Adenosylcobalamin [cytoplasm] + H+ [cytoplasm] + ADP [cytoplasm] + Phosphate [cytoplasm]
   Genes: G_CUI95890__46__1 and G_CUI95913__46__1

182. D-ribose transport via ABC system (periplasm), EC 3.6.3.17
   ATP [cytoplasm] + D-Ribose [periplasm] + H2O [cytoplasm] => H+ [cytoplasm] + D-Ribose [cytoplasm] + ADP [cytoplasm] + Phosphate [cytoplasm]
   Genes: G_CUJ78167__46__1 and G_CUJ78172__46__1

183. D-galactose transport via ABC system (periplasm), EC 3.6.3.17
   D-Galactose [periplasm] + ATP [cytoplasm] + H2O [cytoplasm] => H+ [cytoplasm] + ADP [cytoplasm] + Phosphate [cytoplasm] + D-Galactose [cytoplasm]
   Genes: G_CUJ78167__46__1 and G_CUJ78172__46__1

184. Arsenite efflux via ATP hydrolysis (periplasm), EC 3.6.3.16
   Arsenite [cytoplasm] + ATP [cytoplasm] + H2O [cytoplasm] => H+ [cytoplasm] + ADP [cytoplasm] + Phosphate [cytoplasm] + Arsenite [periplasm]
   Genes: G_CUJ74525__46__1

185. D-glucose transport via ABC system (periplasm), EC 3.6.3.17
   ATP [cytoplasm] + H2O [cytoplasm] + D-Glucose [periplasm] => H+ [cytoplasm] + ADP [cytoplasm] + Phosphate [cytoplasm] + D-Glucose [cytoplasm]
   Genes: G_CUJ78172__46__1 and G_CUJ78167__46__1

186. Orotate transport via proton symport (2 H) (periplasm)
   2 H+ [periplasm] + Orotate [periplasm] => 2 H+ [cytoplasm] + Orotate [cytoplasm]
   Genes: G_CUI91977__46__1

187. Autoinducer-2 ABC transporter
   (2R,4S)-2-methyl-2,3,3,4-tetrahydroxytetrahydrofuran [periplasm] + ATP [cytoplasm] + H2O [cytoplasm] => H+ [cytoplasm] + (2R,4S)-2-methyl-2,3,3,4-tetrahydroxytetrahydrofuran [cytoplasm] + ADP [cytoplasm] + Phosphate [cytoplasm]
   Genes: G_CUJ78172__46__1

188. Cyanate transport via proton symport (periplasm)
   H+ [periplasm] + Cyanate [periplasm] => H+ [cytoplasm] + Cyanate [cytoplasm]
   Genes: G_CUI93772__46__1

189. Deoxyuridine transport in via proton symport (periplasm)
   H+ [periplasm] + Deoxyuridine [periplasm] => Deoxyuridine [cytoplasm] + H+ [cytoplasm]
   Genes: G_CUJ26902__46__1

190. L-xylulose transport in via proton symport (periplasm)
   H+ [periplasm] + L-Xylulose [periplasm] => H+ [cytoplasm] + L-Xylulose [cytoplasm]
   Genes: G_CUI88000__46__1 and G_CUJ72239__46__1 and G_CUJ72227__46__1

191. Deoxyinosine transport in via proton symport (periplasm)
   Deoxyinosine [periplasm] + H+ [periplasm] => H+ [cytoplasm] + Deoxyinosine [cytoplasm]
   Genes: G_CUJ28545__46__1

192. Ethanesulfonate transport via ABC system (periplasm)
   ATP [cytoplasm] + H2O [cytoplasm] + Ethanesulfonate [periplasm] => H+ [cytoplasm] + ADP [cytoplasm] + Phosphate [cytoplasm] + Ethanesulfonate [cytoplasm]
   Genes: G_CUJ66163__46__1 and G_CUJ66076__46__1 and G_CUJ66042__46__1

193. D-xylose transport in via proton symport (periplasm)
   H+ [periplasm] + D-Xylose [periplasm] => H+ [cytoplasm] + D-Xylose [cytoplasm]
   Genes: G_CUJ08554__46__1

194. Thiol:disulfide reductase (DsbC)
   Fused thiol:disulfide interchange protein (reduced) [cytoplasm] + Protein disulfide isomerase II (oxidized) [periplasm] => Fused thiol:disulfide interchange protein (oxidized) [cytoplasm] + Protein disulfide isomerase II (reduced) [periplasm]
   Genes: G_CUJ66740__46__1

195. L-ascorbate transport via PEP:Pyr PTS (periplasm)
   Phosphoenolpyruvate [cytoplasm] + L-Ascorbate [periplasm] => L-ascorbate-6-phosphate [cytoplasm] + Pyruvate [cytoplasm]
   Genes: G_CUJ72539__46__1

196. D-fructose transport via PEP:Pyr PTS (periplasm)
   Phosphoenolpyruvate [cytoplasm] + D-Fructose [periplasm] => D-Fructose 1-phosphate [cytoplasm] + Pyruvate [cytoplasm]
   Genes: G_CUJ72539__46__1 and G_CUJ72526__46__1

197. 2-O-alpha-mannosyl-D-glycerate transport via PEP:Pyr PTS (periplasm)
   Phosphoenolpyruvate [cytoplasm] + 2(alpha-D-Mannosyl)-D-glycerate [periplasm] => 2(alpha-D-Mannosyl-6-phosphate)-D-glycerate [cytoplasm] + Pyruvate [cytoplasm]
   Genes: G_CUJ44020__46__1 and G_CUJ72539__46__1

198. Mannitol transport via PEP:Pyr PTS (periplasm)
   Phosphoenolpyruvate [cytoplasm] + D-Mannitol [periplasm] => D-Mannitol 1-phosphate [cytoplasm] + Pyruvate [cytoplasm]
   Genes: G_CUJ72539__46__1

199. D-glucose transport via PEP:Pyr PTS (periplasm)
   Phosphoenolpyruvate [cytoplasm] + D-Glucose [periplasm] => D-Glucose 6-phosphate [cytoplasm] + Pyruvate [cytoplasm]
   Genes: G_CUJ72539__46__1

200. N-acetylmuramate transport via PEP:Pyr PTS (periplasm)
   Phosphoenolpyruvate [cytoplasm] + N-Acetylmuramate [periplasm] => N-acetylmuramate 6-phosphate [cytoplasm] + Pyruvate [cytoplasm]
   Genes: G_CUJ72539__46__1

201. D-mannose transport via PEP:Pyr PTS (periplasm)
   D-Mannose [periplasm] + Phosphoenolpyruvate [cytoplasm] => D-Mannose 6-phosphate [cytoplasm] + Pyruvate [cytoplasm]
   Genes: G_CUJ72539__46__1

202. Maltose transport via PEP:Pyr PTS (periplasm)
   Maltose [periplasm] + Phosphoenolpyruvate [cytoplasm] => Maltose 6'-phosphate [cytoplasm] + Pyruvate [cytoplasm]
   Genes: G_CUJ72539__46__1

203. Fructose transport via PEP:Pyr PTS (f6p generating) (periplasm)
   Phosphoenolpyruvate [cytoplasm] + D-Fructose [periplasm] => D-Fructose 6-phosphate [cytoplasm] + Pyruvate [cytoplasm]
   Genes: G_CUJ72539__46__1

204. D-glucosamine transport via PEP:Pyr PTS (periplasm)
   Phosphoenolpyruvate [cytoplasm] + D-Glucosamine [periplasm] => D-Glucosamine 6-phosphate [cytoplasm] + Pyruvate [cytoplasm]
   Genes: G_CUJ72539__46__1

205. 2-Deoxy-D-glucose transport via PEP:Pyr PTS (periplasm)
   Phosphoenolpyruvate [cytoplasm] + 2 Deoxy D glucose [periplasm] => 2 Deoxy D glucose 6 phosphate [cytoplasm] + Pyruvate [cytoplasm]
   Genes: G_CUJ72539__46__1

206. Arbutin transport via PEP:Pyr PTS (periplasm)
   Phosphoenolpyruvate [cytoplasm] + Arbutin [periplasm] => Arbutin 6-phosphate [cytoplasm] + Pyruvate [cytoplasm]
   Genes: G_CUJ72539__46__1

207. Cellobiose transport via PEPPyr PTS
   Phosphoenolpyruvate [cytoplasm] + Cellobiose [extracellular] => 6-Phospho-beta-D-glucosyl-(1,4)-D-glucose [cytoplasm] + Pyruvate [cytoplasm]
   Genes: G_CUJ72539__46__1 and G_CUI93926__46__1

208. Chitobiose transport via PEP:Pyr PTS (periplasm)
   N,N'-diacetylchitobiose [periplasm] + Phosphoenolpyruvate [cytoplasm] => Diacetylchitobiose-6-phosphate [cytoplasm] + Pyruvate [cytoplasm]
   Genes: G_CUJ72539__46__1 and G_CUI93926__46__1

209. Protoheme transport via ABC system (periplasm), EC 3.6.3.41
   ATP [cytoplasm] + H2O [cytoplasm] + Protoheme [cytoplasm] => H+ [cytoplasm] + Protoheme [periplasm] + ADP [cytoplasm] + Phosphate [cytoplasm]
   Genes: (G_CUJ62376__46__1 or G_CUJ62415__46__1) and G_CUJ62455__46__1 and G_CUJ62433__46__1 and G_CUJ62415__46__1

210. Allantoin transport in via proton symport (periplasm)
   H+ [periplasm] + Allantoin [periplasm] <=> H+ [cytoplasm] + Allantoin [cytoplasm]
   Genes: G_CUJ13766__46__1

211. Methylpshophonic acid abc transporter
   Methylphosphonic acid [periplasm] + ATP [cytoplasm] + H2O [cytoplasm] => H+ [cytoplasm] + Methylphosphonic acid [cytoplasm] + ADP [cytoplasm] + Phosphate [cytoplasm]
   Genes: G_CUI99680__46__1 and G_CUI99626__46__1 and (G_CUI99654__46__1 or G_CUI99654__46__1)

212. 3-(3-hydroxyphenyl)propionate transport via proton symport, reversible (periplasm)
   H+ [periplasm] + 3-(3-hydroxy-phenyl)propionate [periplasm] <=> H+ [cytoplasm] + 3-(3-hydroxy-phenyl)propionate [cytoplasm]
   Genes: G_CUJ02490__46__1

213. 3-hydroxycinnamic acid transport via proton symport, reversible (periplasm)
   H+ [periplasm] + 3-hydroxycinnamic acid [periplasm] <=> H+ [cytoplasm] + 3-hydroxycinnamic acid [cytoplasm]
   Genes: G_CUJ02490__46__1

214. Sn-Glycerol 2-phosphate transport via ABC system (periplasm)
   ATP [cytoplasm] + Glycerol 2-phosphate [periplasm] + H2O [cytoplasm] => H+ [cytoplasm] + ADP [cytoplasm] + Phosphate [cytoplasm] + Glycerol 2-phosphate [cytoplasm]
   Genes: G_CUI41470__46__1 and G_CUI41548__46__1 and G_CUI41524__46__1 and G_CUI41498__46__1

215. Sn-glycerol-3-phosphoserine transport via ABC system (periplasm)
   ATP [cytoplasm] + H2O [cytoplasm] + Glycerophosphoserine [periplasm] => Glycerophosphoserine [cytoplasm] + H+ [cytoplasm] + ADP [cytoplasm] + Phosphate [cytoplasm]
   Genes: G_CUI41470__46__1 and G_CUI41548__46__1 and G_CUI41524__46__1 and G_CUI41498__46__1

216. Sn-glycerol-3-phosphoethanolamine transport via ABC system (periplasm)
   ATP [cytoplasm] + H2O [cytoplasm] + Sn-Glycero-3-phospho-1-inositol [periplasm] => H+ [cytoplasm] + ADP [cytoplasm] + Phosphate [cytoplasm] + Sn-Glycero-3-phospho-1-inositol [cytoplasm]
   Genes: G_CUI41470__46__1 and G_CUI41548__46__1 and G_CUI41524__46__1 and G_CUI41498__46__1

217. Sn-glycerol-3-phosphoglycerol transport via ABC system (periplasm)
   ATP [cytoplasm] + H2O [cytoplasm] + Glycerophosphoglycerol [periplasm] => Glycerophosphoglycerol [cytoplasm] + H+ [cytoplasm] + ADP [cytoplasm] + Phosphate [cytoplasm]
   Genes: G_CUI41470__46__1 and G_CUI41548__46__1 and G_CUI41524__46__1 and G_CUI41498__46__1

218. Sn-Glycerol 3-phosphate transport via ABC system (periplasm), EC 3.6.3.20
   ATP [cytoplasm] + H2O [cytoplasm] + Glycerol 3-phosphate [periplasm] => H+ [cytoplasm] + Glycerol 3-phosphate [cytoplasm] + ADP [cytoplasm] + Phosphate [cytoplasm]
   Genes: G_CUI41470__46__1 and G_CUI41548__46__1 and G_CUI41524__46__1 and G_CUI41498__46__1

219. 1,4-alpha-D-glucan transport via ABC system (periplasm)
   1,4-alpha-D-glucan [periplasm] + ATP [cytoplasm] + H2O [cytoplasm] => H+ [cytoplasm] + ADP [cytoplasm] + Phosphate [cytoplasm] + 1,4-alpha-D-glucan [cytoplasm]
   Genes: G_CUI41548__46__1 and G_CUI41498__46__1

220. D-alanyl-D-alanine (DalaDala) transport via ABC system (periplasm)
   D-Alanyl-D-alanine [periplasm] + ATP [cytoplasm] + H2O [cytoplasm] => H+ [cytoplasm] + ADP [cytoplasm] + Phosphate [cytoplasm] + D-Alanyl-D-alanine [cytoplasm]

221. D-alanine transport in via proton symport (periplasm)
   H+ [periplasm] + D-Alanine [periplasm] => H+ [cytoplasm] + D-Alanine [cytoplasm]

222. L-arginine transport via ABC system (periplasm), EC 3.6.3.21
   ATP [cytoplasm] + H2O [cytoplasm] + L-Arginine [periplasm] => H+ [cytoplasm] + L-Arginine [cytoplasm] + ADP [cytoplasm] + Phosphate [cytoplasm]
   Genes: (G_CUI47247__46__1 and G_CUI95465__46__1 and G_CUI95484__46__1) or (G_CUJ23146__46__1 and G_CUI95465__46__1 and G_CUI33141__46__1 and G_CUI47247__46__1 and G_CUI33167__46__1)

223. L-arginine transport out via proton antiport (cytoplasm to periplasm)
   L-Arginine [cytoplasm] + H+ [periplasm] => H+ [cytoplasm] + L-Arginine [periplasm]
   Genes: G_CUJ03944__46__1 or G_CUJ43233__46__1

224. Arginine/agmatine antiport (periplasm)
   Agmatine [cytoplasm] + L-Arginine [periplasm] <=> L-Arginine [cytoplasm] + Agmatine [periplasm]
   Genes: G_CUI55387__46__1

225. Choline transport via ABC system (periplasm)
   ATP [cytoplasm] + Choline [periplasm] + H2O [cytoplasm] => H+ [cytoplasm] + Choline [cytoplasm] + ADP [cytoplasm] + Phosphate [cytoplasm]
   Genes: G_CUJ78135__46__1 and G_CUJ78138__46__1 and G_CUJ78143__46__1

226. Choline transport via proton antiport (periplasm)
   H+ [periplasm] + Choline [cytoplasm] => H+ [cytoplasm] + Choline [periplasm]
   Genes: G_CUI61660__46__1

227. Choline transport via proton symport (periplasm)
   H+ [periplasm] + Choline [periplasm] => H+ [cytoplasm] + Choline [cytoplasm]
   Genes: G_CUI66774__46__1

228. L-cysteine export via ABC system (cytoplasm to periplasm), EC 3.6.3.21
   L-Cysteine [cytoplasm] + ATP [cytoplasm] + H2O [cytoplasm] => H+ [cytoplasm] + ADP [cytoplasm] + Phosphate [cytoplasm] + L-Cysteine [periplasm]
   Genes: G_CUJ63668__46__1 and G_CUJ44275__46__1

229. L-cysteine uptake via ABC system (periplasm), EC 3.6.3.21
   ATP [cytoplasm] + L-Cysteine [periplasm] + H2O [cytoplasm] => H+ [cytoplasm] + ADP [cytoplasm] + Phosphate [cytoplasm] + L-Cysteine [cytoplasm]
   Genes: G_CUJ77010__46__1 and G_CUI95484__46__1 and G_CUI95465__46__1

230. L-cysteine export via facilitated transport
   L-Cysteine [cytoplasm] => L-Cysteine [periplasm]
   Genes: G_CUJ53022__46__1 or G_CUJ43233__46__1 or G_CUJ40419__46__1 or G_CUJ39666__46__1 or G_CUJ39021__46__1 or G_CUJ50502__46__1 or G_CUJ73749__46__1 or G_CUJ30467__46__1 or G_CUJ74689__46__1 or G_CUJ47726__46__1 or G_CUJ44815__46__1 or G_CUJ44815__46__1

231. Formate transport via diffusion (cytoplasm to periplasm)
   Formate [cytoplasm] => Formate [periplasm]

232. Formate transport via proton symport (uptake only, periplasm)
   H+ [periplasm] + Formate [periplasm] => H+ [cytoplasm] + Formate [cytoplasm]
   Genes: G_CUI96903__46__1

233. L-leucine transport via ABC system (periplasm)
   ATP [cytoplasm] + H2O [cytoplasm] + L-Leucine [periplasm] => H+ [cytoplasm] + ADP [cytoplasm] + Phosphate [cytoplasm] + L-Leucine [cytoplasm]
   Genes: (G_CUI79057__46__1 or G_CUI41267__46__1 or G_CUI41267__46__1 or G_CUI43528__46__1 or G_CUJ23546__46__1 or G_CUJ48861__46__1 or G_CUJ48190__46__1) and (G_CUI41295__46__1 or G_CUI43554__46__1 or G_CUJ23573__46__1 or G_CUJ78106__46__1 or G_CUJ48876__46__1 or G_CUJ48218__46__1) and (G_CUI41319__46__1 or G_CUJ23598__46__1 or G_CUJ48892__46__1) and (G_CUI41353__46__1 or G_CUJ23661__46__1 or G_CUJ48907__46__1) and (G_CUI41377__46__1 or G_CUI41700__46__1)

234. L-leucine transport out via proton antiport (periplasm)
   H+ [periplasm] + L-Leucine [cytoplasm] => H+ [cytoplasm] + L-Leucine [periplasm]
   Genes: G_CUJ74689__46__1

235. L-methionine transport via ABC system (periplasm)
   ATP [cytoplasm] + L-Methionine [periplasm] + H2O [cytoplasm] => H+ [cytoplasm] + ADP [cytoplasm] + L-Methionine [cytoplasm] + Phosphate [cytoplasm]
   Genes: ((G_CUJ66007__46__1 or G_CUJ66150__46__1 or G_CUJ77626__46__1 or G_CUI40838__46__1 or G_CUJ29153__46__1 or G_CUJ47851__46__1 or G_CUJ43718__46__1) and (G_CUJ66110__46__1 or G_CUJ77618__46__1 or G_CUJ77618__46__1)) or G_CUJ66130__46__1 or G_CUJ77622__46__1 or G_CUJ29051__46__1

236. L-methionine tranport out via proton antiport (periplasm)
   H+ [periplasm] + L-Methionine [cytoplasm] => H+ [cytoplasm] + L-Methionine [periplasm]
   Genes: G_CUJ74689__46__1

237. L-serine via sodium symport (periplasm)
   Sodium [periplasm] + L-Serine [periplasm] => L-Serine [cytoplasm] + Sodium [cytoplasm]

238. L-serine export via facilitated transport
   L-Serine [cytoplasm] => L-Serine [periplasm]
   Genes: G_CUJ53022__46__1

239. L-serine reversible transport via proton symport (periplasm)
   H+ [periplasm] + L-Serine [periplasm] => H+ [cytoplasm] + L-Serine [cytoplasm]

240. Glycine betaine transport via ABC system (periplasm)
   ATP [cytoplasm] + H2O [cytoplasm] + Glycine betaine [periplasm] => H+ [cytoplasm] + Glycine betaine [cytoplasm] + ADP [cytoplasm] + Phosphate [cytoplasm]
   Genes: G_CUJ78138__46__1

241. Glycine betaine transport via proton antiport (periplasm)
   Glycine betaine [cytoplasm] + H+ [periplasm] => H+ [cytoplasm] + Glycine betaine [periplasm]
   Genes: G_CUJ78138__46__1

242. Glycine betaine transport via proton symport (periplasm)
   H+ [periplasm] + Glycine betaine [periplasm] => H+ [cytoplasm] + Glycine betaine [cytoplasm]
   Genes: G_CUI66774__46__1

243. L-lysine transport via ABC system (periplasm), EC 3.6.3.21
   ATP [cytoplasm] + H2O [cytoplasm] + L-Lysine [periplasm] => H+ [cytoplasm] + ADP [cytoplasm] + Phosphate [cytoplasm] + L-Lysine [cytoplasm]
   Genes: G_CUJ23146__46__1 and G_CUI95465__46__1 and G_CUI95484__46__1

244. L-lysine transport out via proton antiport (cytoplasm to periplasm)
   H+ [periplasm] + L-Lysine [cytoplasm] => H+ [cytoplasm] + L-Lysine [periplasm]
   Genes: G_CUJ03944__46__1 or G_CUJ43233__46__1 or G_CUJ40419__46__1 or G_CUJ39666__46__1 or G_CUJ39021__46__1 or G_CUJ50502__46__1 or G_CUJ73749__46__1 or G_CUJ30467__46__1 or G_CUJ74689__46__1 or G_CUJ47726__46__1 or G_CUJ44815__46__1 or G_CUJ44815__46__1

245. L-lysine transport in via proton symport (periplasm)
   H+ [periplasm] + L-Lysine [periplasm] => H+ [cytoplasm] + L-Lysine [cytoplasm]
   Genes: G_CUI42851__46__1 or G_CUI28852__46__1

246. Spermidine transport via ABC system (periplasm), EC 3.6.3.31
   ATP [cytoplasm] + Spermidine [periplasm] + H2O [cytoplasm] => H+ [cytoplasm] + ADP [cytoplasm] + Phosphate [cytoplasm] + Spermidine [cytoplasm]
   Genes: (G_CUI81632__46__1 and G_CUI81720__46__1 and G_CUJ04551__46__1 and G_CUI81693__46__1) or G_CUJ04526__46__1

247. Spermidine transport out via proton antiport (periplasm)
   H+ [periplasm] + Spermidine [cytoplasm] => H+ [cytoplasm] + Spermidine [periplasm]
   Genes: G_CUI61660__46__1

248. Uracil transport in via proton symport (periplasm)
   H+ [periplasm] + Uracil [periplasm] => H+ [cytoplasm] + Uracil [cytoplasm]
   Genes: G_CUJ02076__46__1 or G_CUJ02076__46__1

249. Uracil export via facillitated diffusion (periplasm)
   Uracil [cytoplasm] => Uracil [periplasm]

250. Glutathione export via ABC system (cytoplasm to periplasm)
   Reduced glutathione [cytoplasm] + ATP [cytoplasm] + H2O [cytoplasm] => H+ [cytoplasm] + ADP [cytoplasm] + Phosphate [cytoplasm] + Reduced glutathione [periplasm]
   Genes: G_CUJ44289__46__1 and (G_CUJ44275__46__1 or G_CUJ44275__46__1)

251. Reduced glutathione via ABC system (periplasm)
   ATP [cytoplasm] + H2O [cytoplasm] + Reduced glutathione [periplasm] => H+ [cytoplasm] + Reduced glutathione [cytoplasm] + ADP [cytoplasm] + Phosphate [cytoplasm]
   Genes: G_CUI72538__46__1 and G_CUI72505__46__1 and (G_CUI72443__46__1 or G_CUI72443__46__1 or G_CUI72443__46__1 or G_CUJ64849__46__1) and G_CUI72477__46__1

252. Glycine transport in via proton symport (periplasm)
   H+ [periplasm] + Glycine [periplasm] => H+ [cytoplasm] + Glycine [cytoplasm]
   Genes: G_CUI66774__46__1

253. Glycine transport via facillitated diffusion
   Glycine [cytoplasm] <=> Glycine [periplasm]
   Genes: G_CUJ21532__46__1